GCA_010669225.1 (dienerlab/2026_strain_course): preQ0 biosynthesis
Organism: an organism or community that the file does not name
5 reactions and 1 gene.

- H2O + GTP => 2 H+ + Formate + 7,8-Dihydroneopterin 3'-triphosphate in the cytosol. GTP 7,8-8,9-dihydrolase (EC 3.5.4.16), encoded by CP048627_1_1031.
- H2O + Formamidopyrimidine nucleoside triphosphate <=> H+ + Formate + 2,5-Diaminopyrimidine nucleoside triphosphate in the cytosol. formamidopyrimidine nucleoside triphosphate amidohydrolase (EC 3.5.4.16), encoded by CP048627_1_1031.
- 2,5-Diaminopyrimidine nucleoside triphosphate <=> 2,5-Diamino-6-(5'-triphosphoryl-3',4'-trihydroxy-2'-oxopentyl)- amino-4-oxopyrimidine in the cytosol. 2,5-Diaminopyrimidine nucleoside triphosphate mutase (EC 3.5.4.16), encoded by CP048627_1_1031.
- 2,5-Diamino-6-(5'-triphosphoryl-3',4'-trihydroxy-2'-oxopentyl)- amino-4-oxopyrimidine => H2O + 7,8-Dihydroneopterin 3'-triphosphate in the cytosol. 2-Amino-4-hydroxy-6-(erythro-1,2,3-trihydroxypropyl) dihydropteridine triphosphate hydrolase (EC 3.5.4.16), encoded by CP048627_1_1031.
- H2O + GTP => H+ + Formamidopyrimidine nucleoside triphosphate in the cytosol. GTP 8,9-hydrolase (EC 3.5.4.16), encoded by CP048627_1_1031.